Fatty acid degradation - Rhodococcus sp. P1Y
KEGG pathway rhop00071
Organism: Rhodococcus sp. P1Y (Prokaryotes > Bacteria > Actinomycetota > Rhodococcus)
The steps and any description are KEGG's general ones. This genome's genes are matched to them by orthology.
Class: Metabolism > Lipid metabolism

[beta-Oxidation (module M00087, complete in this genome)]
1. Palmitoyl-CoA => trans-Hexadec-2-enoyl-CoA. Palmitoyl-CoA + FAD <=> trans-Hexadec-2-enoyl-CoA + FADH2 (R01279, EC 1.3.3.6, 1.3.8.7, 1.3.8.8). Catalysed by acyl-CoA oxidase: D8W71_25160; acyl-CoA dehydrogenase: D8W71_00475, D8W71_01460, D8W71_07340, D8W71_08240, D8W71_14295, D8W71_15275, D8W71_24520, D8W71_26610, D8W71_26685; long-chain-acyl-CoA dehydrogenase: D8W71_15795, D8W71_20510.
2. trans-Hexadec-2-enoyl-CoA <=> (S)-3-Hydroxyhexadecanoyl-CoA. (S)-3-Hydroxyhexadecanoyl-CoA <=> trans-Hexadec-2-enoyl-CoA + H2O (R04738, EC 4.2.1.17). Catalysed by enoyl-CoA hydratase: D8W71_14555; 3-hydroxyacyl-CoA dehydrogenase / enoyl-CoA hydratase / 3-hydroxybutyryl-CoA epimerase: D8W71_01025.
3. (S)-3-Hydroxyhexadecanoyl-CoA <=> 3-Oxopalmitoyl-CoA. (S)-3-Hydroxyhexadecanoyl-CoA + NAD+ <=> 3-Oxopalmitoyl-CoA + NADH + H+ (R04737, EC 1.1.1.35). Catalysed by 3-hydroxyacyl-CoA dehydrogenase / enoyl-CoA hydratase / 3-hydroxybutyryl-CoA epimerase: D8W71_01025.
4. 3-Oxopalmitoyl-CoA <=> Tetradecanoyl-CoA + Acetyl-CoA. Tetradecanoyl-CoA + Acetyl-CoA <=> CoA + 3-Oxopalmitoyl-CoA (R03991, EC 2.3.1.16). Catalysed by acetyl-CoA acyltransferase: D8W71_04685, D8W71_08005, D8W71_16105, D8W71_26710, D8W71_26840.
5. Tetradecanoyl-CoA => trans-Tetradec-2-enoyl-CoA. Tetradecanoyl-CoA + FAD <=> trans-Tetradec-2-enoyl-CoA + FADH2 (R03990, EC 1.3.3.6, 1.3.8.7, 1.3.8.8). Catalysed by acyl-CoA oxidase: D8W71_25160; acyl-CoA dehydrogenase: D8W71_00475, D8W71_01460, D8W71_07340, D8W71_08240, D8W71_14295, D8W71_15275, D8W71_24520, D8W71_26610, D8W71_26685; long-chain-acyl-CoA dehydrogenase: D8W71_15795, D8W71_20510.
6. trans-Tetradec-2-enoyl-CoA <=> (S)-3-Hydroxytetradecanoyl-CoA. (S)-3-Hydroxytetradecanoyl-CoA <=> trans-Tetradec-2-enoyl-CoA + H2O (R04740, EC 4.2.1.17). Catalysed by enoyl-CoA hydratase: D8W71_14555; 3-hydroxyacyl-CoA dehydrogenase / enoyl-CoA hydratase / 3-hydroxybutyryl-CoA epimerase: D8W71_01025.
7. (S)-3-Hydroxytetradecanoyl-CoA <=> 3-Oxotetradecanoyl-CoA. (S)-3-Hydroxytetradecanoyl-CoA + NAD+ <=> 3-Oxotetradecanoyl-CoA + NADH (R04739, EC 1.1.1.35). Catalysed by 3-hydroxyacyl-CoA dehydrogenase / enoyl-CoA hydratase / 3-hydroxybutyryl-CoA epimerase: D8W71_01025.
8. 3-Oxotetradecanoyl-CoA <=> Lauroyl-CoA + Acetyl-CoA. Lauroyl-CoA + Acetyl-CoA <=> CoA + 3-Oxotetradecanoyl-CoA (R03858, EC 2.3.1.16). Catalysed by acetyl-CoA acyltransferase: D8W71_04685, D8W71_08005, D8W71_16105, D8W71_26710, D8W71_26840.
9. Lauroyl-CoA => 2-trans-Dodecenoyl-CoA. Lauroyl-CoA + FAD <=> 2-trans-Dodecenoyl-CoA + FADH2 (R03857, EC 1.3.3.6, 1.3.8.7, 1.3.8.8). Catalysed by acyl-CoA oxidase: D8W71_25160; acyl-CoA dehydrogenase: D8W71_00475, D8W71_01460, D8W71_07340, D8W71_08240, D8W71_14295, D8W71_15275, D8W71_24520, D8W71_26610, D8W71_26685; long-chain-acyl-CoA dehydrogenase: D8W71_15795, D8W71_20510.
10. 2-trans-Dodecenoyl-CoA <=> (S)-3-Hydroxydodecanoyl-CoA. (S)-3-Hydroxydodecanoyl-CoA <=> 2-trans-Dodecenoyl-CoA + H2O (R04170, EC 4.2.1.17). Catalysed by enoyl-CoA hydratase: D8W71_14555; 3-hydroxyacyl-CoA dehydrogenase / enoyl-CoA hydratase / 3-hydroxybutyryl-CoA epimerase: D8W71_01025.
11. (S)-3-Hydroxydodecanoyl-CoA <=> 3-Oxododecanoyl-CoA. (S)-3-Hydroxydodecanoyl-CoA + NAD+ <=> 3-Oxododecanoyl-CoA + NADH + H+ (R04741, EC 1.1.1.35). Catalysed by 3-hydroxyacyl-CoA dehydrogenase / enoyl-CoA hydratase / 3-hydroxybutyryl-CoA epimerase: D8W71_01025.
12. 3-Oxododecanoyl-CoA <=> Decanoyl-CoA + Acetyl-CoA. Decanoyl-CoA + Acetyl-CoA <=> CoA + 3-Oxododecanoyl-CoA (R04742, EC 2.3.1.16). Catalysed by acetyl-CoA acyltransferase: D8W71_04685, D8W71_08005, D8W71_16105, D8W71_26710, D8W71_26840.
13. Decanoyl-CoA => trans-Dec-2-enoyl-CoA. Decanoyl-CoA + FAD <=> trans-Dec-2-enoyl-CoA + FADH2 (R04754, EC 1.3.3.6, 1.3.8.7, 1.3.8.8). Catalysed by acyl-CoA oxidase: D8W71_25160; acyl-CoA dehydrogenase: D8W71_00475, D8W71_01460, D8W71_07340, D8W71_08240, D8W71_14295, D8W71_15275, D8W71_24520, D8W71_26610, D8W71_26685; long-chain-acyl-CoA dehydrogenase: D8W71_15795, D8W71_20510.
14. trans-Dec-2-enoyl-CoA <=> (S)-Hydroxydecanoyl-CoA. (S)-Hydroxydecanoyl-CoA <=> trans-Dec-2-enoyl-CoA + H2O (R04744, EC 4.2.1.17). Catalysed by enoyl-CoA hydratase: D8W71_14555; 3-hydroxyacyl-CoA dehydrogenase / enoyl-CoA hydratase / 3-hydroxybutyryl-CoA epimerase: D8W71_01025.
15. (S)-Hydroxydecanoyl-CoA <=> 3-Oxodecanoyl-CoA. Reaction R04743. No gene is listed for this step.
16. 3-Oxodecanoyl-CoA <=> Octanoyl-CoA + Acetyl-CoA. Octanoyl-CoA + Acetyl-CoA <=> CoA + 3-Oxodecanoyl-CoA (R03778, EC 2.3.1.16). Catalysed by acetyl-CoA acyltransferase: D8W71_04685, D8W71_08005, D8W71_16105, D8W71_26710, D8W71_26840.
17. Octanoyl-CoA => trans-Oct-2-enoyl-CoA. Octanoyl-CoA + FAD <=> trans-Oct-2-enoyl-CoA + FADH2 (R03777, EC 1.3.3.6, 1.3.8.7, 1.3.8.8). Catalysed by acyl-CoA oxidase: D8W71_25160; acyl-CoA dehydrogenase: D8W71_00475, D8W71_01460, D8W71_07340, D8W71_08240, D8W71_14295, D8W71_15275, D8W71_24520, D8W71_26610, D8W71_26685; long-chain-acyl-CoA dehydrogenase: D8W71_15795, D8W71_20510.
18. trans-Oct-2-enoyl-CoA <=> (S)-3-Hydroxyoctanoyl-CoA. (S)-3-Hydroxyoctanoyl-CoA <=> trans-Oct-2-enoyl-CoA + H2O (R04746, EC 4.2.1.17). Catalysed by enoyl-CoA hydratase: D8W71_14555; 3-hydroxyacyl-CoA dehydrogenase / enoyl-CoA hydratase / 3-hydroxybutyryl-CoA epimerase: D8W71_01025.
19. (S)-3-Hydroxyoctanoyl-CoA <=> 3-Oxooctanoyl-CoA. (S)-3-Hydroxyoctanoyl-CoA + NAD+ <=> 3-Oxooctanoyl-CoA + NADH + H+ (R04745, EC 1.1.1.35). Catalysed by 3-hydroxyacyl-CoA dehydrogenase / enoyl-CoA hydratase / 3-hydroxybutyryl-CoA epimerase: D8W71_01025.
20. 3-Oxooctanoyl-CoA <=> Hexanoyl-CoA + Acetyl-CoA. Hexanoyl-CoA + Acetyl-CoA <=> CoA + 3-Oxooctanoyl-CoA (R04747, EC 2.3.1.16). Catalysed by acetyl-CoA acyltransferase: D8W71_04685, D8W71_08005, D8W71_16105, D8W71_26710, D8W71_26840.
21. Hexanoyl-CoA => trans-Hex-2-enoyl-CoA. Hexanoyl-CoA + FAD <=> trans-Hex-2-enoyl-CoA + FADH2 (R04751, EC 1.3.3.6, 1.3.8.7, 1.3.8.8). Catalysed by acyl-CoA oxidase: D8W71_25160; acyl-CoA dehydrogenase: D8W71_00475, D8W71_01460, D8W71_07340, D8W71_08240, D8W71_14295, D8W71_15275, D8W71_24520, D8W71_26610, D8W71_26685; long-chain-acyl-CoA dehydrogenase: D8W71_15795, D8W71_20510.
22. trans-Hex-2-enoyl-CoA <=> (S)-Hydroxyhexanoyl-CoA. (S)-Hydroxyhexanoyl-CoA <=> trans-Hex-2-enoyl-CoA + H2O (R04749, EC 4.2.1.17). Catalysed by enoyl-CoA hydratase: D8W71_14555; 3-hydroxyacyl-CoA dehydrogenase / enoyl-CoA hydratase / 3-hydroxybutyryl-CoA epimerase: D8W71_01025.
23. (S)-Hydroxyhexanoyl-CoA <=> 3-Oxohexanoyl-CoA. (S)-Hydroxyhexanoyl-CoA + NAD+ <=> 3-Oxohexanoyl-CoA + NADH + H+ (R04748, EC 1.1.1.35). Catalysed by 3-hydroxyacyl-CoA dehydrogenase / enoyl-CoA hydratase / 3-hydroxybutyryl-CoA epimerase: D8W71_01025.
24. 3-Oxohexanoyl-CoA <=> Butanoyl-CoA + Acetyl-CoA. Acetyl-CoA + Butanoyl-CoA <=> CoA + 3-Oxohexanoyl-CoA (R01177, EC 2.3.1.16, 2.3.1.9). Catalysed by acetyl-CoA C-acetyltransferase: D8W71_01030, D8W71_01675, D8W71_03010, D8W71_05975, D8W71_07960, D8W71_08005, D8W71_11350, D8W71_11545, D8W71_12490, D8W71_20025, D8W71_20955, D8W71_21145, D8W71_21450, D8W71_24640, D8W71_26710, D8W71_26825, D8W71_26840; acetyl-CoA acyltransferase: D8W71_04685, D8W71_08005, D8W71_16105, D8W71_26710, D8W71_26840.
25. Butanoyl-CoA => Crotonoyl-CoA. Butanoyl-CoA + FAD <=> FADH2 + Crotonoyl-CoA (R01175, EC 1.3.3.6, 1.3.8.7). Catalysed by acyl-CoA oxidase: D8W71_25160; acyl-CoA dehydrogenase: D8W71_00475, D8W71_01460, D8W71_07340, D8W71_08240, D8W71_14295, D8W71_15275, D8W71_24520, D8W71_26610, D8W71_26685.
26. Crotonoyl-CoA <=> (S)-3-Hydroxybutanoyl-CoA. (S)-3-Hydroxybutanoyl-CoA <=> Crotonoyl-CoA + H2O (R03026, EC 4.2.1.17). Catalysed by enoyl-CoA hydratase: D8W71_14555; 3-hydroxyacyl-CoA dehydrogenase / enoyl-CoA hydratase / 3-hydroxybutyryl-CoA epimerase: D8W71_01025.
27. (S)-3-Hydroxybutanoyl-CoA <=> Acetoacetyl-CoA. (S)-3-Hydroxybutanoyl-CoA + NAD+ <=> Acetoacetyl-CoA + NADH + H+ (R01975, EC 1.1.1.35). Catalysed by 3-hydroxyacyl-CoA dehydrogenase / enoyl-CoA hydratase / 3-hydroxybutyryl-CoA epimerase: D8W71_01025.
28. Acetoacetyl-CoA <=> Acetyl-CoA. 2 Acetyl-CoA <=> CoA + Acetoacetyl-CoA (R00238, EC 2.3.1.16, 2.3.1.9). Catalysed by acetyl-CoA C-acetyltransferase: D8W71_01030, D8W71_01675, D8W71_03010, D8W71_05975, D8W71_07960, D8W71_08005, D8W71_11350, D8W71_11545, D8W71_12490, D8W71_20025, D8W71_20955, D8W71_21145, D8W71_21450, D8W71_24640, D8W71_26710, D8W71_26825, D8W71_26840; acetyl-CoA acyltransferase: D8W71_04685, D8W71_08005, D8W71_16105, D8W71_26710, D8W71_26840.

[Further reactions]
  Hexadecanoic acid <=> Palmitoyl-CoA. ATP + Hexadecanoic acid + CoA <=> AMP + Palmitoyl-CoA + Diphosphate (R01280, EC 6.2.1.3). Catalysed by long-chain-fatty-acid---CoA ligase: D8W71_18885, D8W71_21060, D8W71_23565, D8W71_26805.
  (S)-3-Hydroxybutanoyl-CoA <=> (R)-3-Hydroxybutanoyl-CoA (R03276, EC 5.1.2.3). Catalysed by 3-hydroxyacyl-CoA dehydrogenase / enoyl-CoA hydratase / 3-hydroxybutyryl-CoA epimerase: D8W71_01025.
  Glutaryl-CoA => Crotonoyl-CoA. Glutaryl-CoA + FAD <=> FADH2 + Crotonoyl-CoA + CO2 (R02487, EC 1.3.8.6). Catalysed by glutaryl-CoA dehydrogenase: D8W71_12505, D8W71_13470.
  Primary alcohol <=> Aldehyde. Primary alcohol + NAD+ <=> Aldehyde + NADH + H+ (R00623, EC 1.1.1.1). Catalysed by S-(hydroxymethyl)glutathione dehydrogenase / alcohol dehydrogenase: D8W71_19355.
  Aldehyde <=> Fatty acid. Aldehyde + NAD+ + H2O <=> Fatty acid + NADH + H+ (R00631, EC 1.2.1.3). Catalysed by aldehyde dehydrogenase (NAD+): D8W71_05890, D8W71_20875, D8W71_21030, D8W71_21210, D8W71_26510.
  Fatty acid => omega-Hydroxy fatty acid. Fatty acid + Oxygen + 2 Reduced rubredoxin + 2 H+ <=> omega-Hydroxy fatty acid + 2 Oxidized rubredoxin + H2O (R01347, EC 1.14.15.3). Catalysed by alkane 1-monooxygenase: D8W71_04820, D8W71_08790, D8W71_13950.
  Oxidized rubredoxin => Reduced rubredoxin. 2 Reduced rubredoxin + NAD+ + H+ <=> 2 Oxidized rubredoxin + NADH (R02000, EC 1.18.1.3). Catalysed by 3-phenylpropionate/trans-cinnamate dioxygenase ferredoxin reductase component: D8W71_26515.
  Reduced rubredoxin + Alkane => Primary alcohol + Oxidized rubredoxin. Alkane + 2 Reduced rubredoxin + Oxygen + 2 H+ <=> 2 Oxidized rubredoxin + Primary alcohol + H2O (R02281, EC 1.14.15.3). Catalysed by alkane 1-monooxygenase: D8W71_04820, D8W71_08790, D8W71_13950.

[Compounds on the reference map, across all species]
CoA; Acetyl-CoA; Aldehyde; Butanoyl-CoA; Palmitoyl-CoA; Fatty acid; Primary alcohol; Acyl-carrier protein; Hexadecanoic acid; Acetoacetyl-CoA; Reduced rubredoxin; Oxidized rubredoxin; Glutarate; Hexadecanal; Glutaryl-CoA; Long-chain fatty acid; 1-Hexadecanol; Crotonoyl-CoA; (S)-3-Hydroxybutanoyl-CoA; Alkane; Lauroyl-CoA; Octanoyl-CoA; Tetradecanoyl-CoA; L-Palmitoylcarnitine; 2-trans-Dodecenoyl-CoA; omega-Hydroxy fatty acid; (R)-3-Hydroxybutanoyl-CoA; alpha-Hydroxy fatty acid; (S)-3-Hydroxyhexadecanoyl-CoA; 3-Oxopalmitoyl-CoA; (S)-3-Hydroxytetradecanoyl-CoA; 3-Oxotetradecanoyl-CoA; (S)-3-Hydroxydodecanoyl-CoA; 3-Oxododecanoyl-CoA; (S)-Hydroxydecanoyl-CoA; 3-Oxodecanoyl-CoA; (S)-3-Hydroxyoctanoyl-CoA; 3-Oxooctanoyl-CoA; (S)-Hydroxyhexanoyl-CoA; 3-Oxohexanoyl-CoA; Hexanoyl-CoA; trans-Hex-2-enoyl-CoA; trans-Hexadec-2-enoyl-CoA; trans-Tetradec-2-enoyl-CoA; Decanoyl-CoA; trans-Dec-2-enoyl-CoA; trans-Oct-2-enoyl-CoA; trans,cis-Lauro-2,6-dienoyl-CoA; cis,cis-3,6-Dodecadienoyl-CoA; Long-chain acyl-[acyl-carrier protein]

[Modules complete in this genome]
  beta-Oxidation, acyl-CoA synthesis (M00086)
  beta-Oxidation (M00087)

[Related pathways]
  Citrate cycle (TCA cycle); Fatty acid biosynthesis; Glycerolipid metabolism; Glyoxylate and dicarboxylate metabolism; Butanoate metabolism
